Microbial metabolism in diverse environments - Shewanella decolorationis (part 1 of 2)
KEGG pathway sdeo01120
Organism: Shewanella decolorationis (Prokaryotes > Bacteria > other Gammaproteobacteria > Shewanella)
Projected from a reference pathway through KEGG orthologs, so not all of it need apply to this organism.
Class: Pathway map

[Pentose phosphate pathway (Pentose phosphate cycle) (module M00004, complete in this genome)]
(1) beta-D-Glucose 6-phosphate <=> D-Glucono-1,5-lactone 6-phosphate. beta-D-Glucose 6-phosphate + NADP+ <=> D-Glucono-1,5-lactone 6-phosphate + NADPH + H+ (R02736, EC 1.1.1.363, 1.1.1.49). Catalysed by glucose-6-phosphate 1-dehydrogenase: zwf (D0436_09755). Alternatively: beta-D-Glucose 6-phosphate + NAD+ <=> D-Glucono-1,5-lactone 6-phosphate + NADH + H+ (R10907, EC 1.1.1.363). Catalysed by glucose-6-phosphate 1-dehydrogenase: zwf.
(2) D-Glucono-1,5-lactone 6-phosphate <=> 6-Phospho-D-gluconate. D-Glucono-1,5-lactone 6-phosphate + H2O <=> 6-Phospho-D-gluconate (R02035, EC 3.1.1.31). Catalysed by 6-phosphogluconolactonase: pgl (D0436_09760).
(3) 6-Phospho-D-gluconate <=> D-Ribulose 5-phosphate. 6-Phospho-D-gluconate + NADP+ <=> D-Ribulose 5-phosphate + CO2 + NADPH + H+ (R01528, EC 1.1.1.44). Catalysed by 6-phosphogluconate dehydrogenase: gndA (D0436_09370). Alternatively: 6-Phospho-D-gluconate + NAD+ <=> D-Ribulose 5-phosphate + CO2 + NADH + H+ (R10221, EC 1.1.1.343). Catalysed by 6-phosphogluconate dehydrogenase: gndA.
(4) D-Ribulose 5-phosphate <=> D-Xylulose 5-phosphate (R01529, EC 5.1.3.1). Catalysed by ribulose-phosphate 3-epimerase: rpe (D0436_01625).
(5) From the product of step 3: D-Ribulose 5-phosphate <=> D-Ribose 5-phosphate. D-Ribose 5-phosphate <=> D-Ribulose 5-phosphate (R01056, EC 5.3.1.6). Catalysed by ribose 5-phosphate isomerase A: rpiA (D0436_06360).
(6) D-Ribose 5-phosphate + D-Xylulose 5-phosphate <=> Sedoheptulose 7-phosphate + D-Glyceraldehyde 3-phosphate. Sedoheptulose 7-phosphate + D-Glyceraldehyde 3-phosphate <=> D-Ribose 5-phosphate + D-Xylulose 5-phosphate (R01641, EC 2.2.1.1). Catalysed by transketolase: tkt (D0436_18185).
(7) Sedoheptulose 7-phosphate + D-Glyceraldehyde 3-phosphate <=> D-Erythrose 4-phosphate + D-Fructose 6-phosphate (R08575, EC 2.2.1.2). Catalysed by transaldolase: tal (D0436_17095).
(8) D-Erythrose 4-phosphate + D-Xylulose 5-phosphate <=> D-Fructose 6-phosphate + D-Glyceraldehyde 3-phosphate. D-Fructose 6-phosphate + D-Glyceraldehyde 3-phosphate <=> D-Erythrose 4-phosphate + D-Xylulose 5-phosphate (R01067, EC 2.2.1.1). Catalysed by transketolase: tkt.
(9) D-Fructose 6-phosphate <=> alpha-D-Glucose 6-phosphate. alpha-D-Glucose 6-phosphate <=> D-Fructose 6-phosphate (R13199, EC 5.3.1.9). Catalysed by glucose-6-phosphate isomerase: pgi (D0436_17100).
(10) alpha-D-Glucose 6-phosphate <=> beta-D-Glucose 6-phosphate (R02739, EC 5.1.3.15, 5.3.1.9). Catalysed by glucose-6-phosphate 1-epimerase: D0436_13620; glucose-6-phosphate isomerase: pgi.

[Methylcitrate cycle (module M00982, complete in this genome)]
(1) Oxaloacetate + Propanoyl-CoA <=> 2-Methylcitrate. 2-Methylcitrate + CoA <=> Propanoyl-CoA + Oxaloacetate + H2O (R00931, EC 2.3.3.5). Catalysed by 2-methylcitrate synthase: prpC (D0436_02675).
(2) 2-Methylcitrate <=> 2-Methyl-trans-aconitate. 2-Methylcitrate <=> 2-Methyl-trans-aconitate + H2O (R11263, EC 4.2.1.117). Catalysed by 2-methylcitrate dehydratase (2-methyl-trans-aconitate forming): acnD (D0436_02670).
(3) 2-Methyl-trans-aconitate <=> (Z)-But-2-ene-1,2,3-tricarboxylate (R11264, EC 5.3.3.-). Catalysed by 2-methylaconitate isomerase: prpF (D0436_02665).
(4) (Z)-But-2-ene-1,2,3-tricarboxylate <=> (2S,3R)-3-Hydroxybutane-1,2,3-tricarboxylate. (2S,3R)-3-Hydroxybutane-1,2,3-tricarboxylate <=> (Z)-But-2-ene-1,2,3-tricarboxylate + H2O (R04425, EC 4.2.1.99). Catalysed by aconitate hydratase 2 / 2-methylisocitrate dehydratase: acnB (D0436_03025).
(5) (2S,3R)-3-Hydroxybutane-1,2,3-tricarboxylate <=> Succinate. (2S,3R)-3-Hydroxybutane-1,2,3-tricarboxylate <=> Pyruvate + Succinate (R00409, EC 4.1.3.30). Catalysed by isocitrate/methylisocitrate lyase: aceA (D0436_15575); methylisocitrate lyase: prpB (D0436_02680).
(6) Succinate <=> Fumarate. Quinone + Succinate <=> Hydroquinone + Fumarate (R02164, EC 1.3.5.1). Catalysed by succinate dehydrogenase flavoprotein subunit: D0436_02860; succinate dehydrogenase flavoprotein subunit: sdhA (D0436_09485); succinate dehydrogenase iron-sulfur subunit: D0436_09490; succinate dehydrogenase cytochrome b subunit: sdhC (D0436_09475); succinate dehydrogenase membrane anchor subunit: sdhD (D0436_09480); succinate dehydrogenase iron-sulfur subunit: D0436_02865; succinate dehydrogenase subunit C: D0436_02850, D0436_02855.
(7) Fumarate <=> (S)-Malate. (S)-Malate <=> Fumarate + H2O (R01082, EC 4.2.1.2). Catalysed by fumarate hydratase, class I: D0436_12350.
(8) (S)-Malate <=> Oxaloacetate. (S)-Malate + NAD+ <=> Oxaloacetate + NADH + H+ (R00342, EC 1.1.1.37). Catalysed by malate dehydrogenase: mdh (D0436_04570).

[Entner-Doudoroff pathway, glucose-6P => glyceraldehyde-3P + pyruvate (module M00008, complete in this genome)]
(1) beta-D-Glucose 6-phosphate <=> D-Glucono-1,5-lactone 6-phosphate. Reaction R02736 (zwf), as in step 1 of module M00004.
(2) D-Glucono-1,5-lactone 6-phosphate <=> 6-Phospho-D-gluconate. Reaction R02035 (pgl), as in step 2 of module M00004.
(3) 6-Phospho-D-gluconate <=> 2-Dehydro-3-deoxy-6-phospho-D-gluconate. 6-Phospho-D-gluconate <=> 2-Dehydro-3-deoxy-6-phospho-D-gluconate + H2O (R02036, EC 4.2.1.12). Catalysed by phosphogluconate dehydratase: edd (D0436_09765).
(4) 2-Dehydro-3-deoxy-6-phospho-D-gluconate <=> D-Glyceraldehyde 3-phosphate + Pyruvate (R05605, EC 4.1.2.14). Catalysed by 2-dehydro-3-deoxyphosphogluconate aldolase / (4S)-4-hydroxy-2-oxoglutarate aldolase: D0436_09770.

[Assimilatory sulfate reduction, sulfate => H2S (module M00176, complete in this genome)]
(1) Sulfate <=> Adenylyl sulfate. ATP + Sulfate <=> Diphosphate + Adenylyl sulfate (R00529, EC 2.7.7.4). Catalysed by sulfate adenylyltransferase subunit 1: cysN (D0436_05790); sulfate adenylyltransferase subunit 2: cysD (D0436_05785).
(2) Adenylyl sulfate <=> 3'-Phosphoadenylyl sulfate. ATP + Adenylyl sulfate <=> ADP + 3'-Phosphoadenylyl sulfate (R00509, EC 2.7.1.25). Catalysed by adenylylsulfate kinase: cysC (D0436_05800).
(3) 3'-Phosphoadenylyl sulfate <=> Sulfite. Thioredoxin + 3'-Phosphoadenylyl sulfate <=> Thioredoxin disulfide + Sulfite + Adenosine 3',5'-bisphosphate (R02021, EC 1.8.4.8). Catalysed by phosphoadenosine phosphosulfate reductase: D0436_05745.
(4) Sulfite <=> Hydrogen sulfide. Hydrogen sulfide + 3 NADP+ + 3 H2O <=> Sulfite + 3 NADPH + 3 H+ (R00858, EC 1.8.1.2). Catalysed by sulfite reductase (NADPH) flavoprotein alpha-component: D0436_05735; sulfite reductase (NADPH) hemoprotein beta-component: cysI (D0436_05740).

[Phosphate acetyltransferase-acetate kinase pathway, acetyl-CoA => acetate (module M00579, complete in this genome)]
(1) Acetyl-CoA <=> Acetyl phosphate. Acetyl-CoA + Orthophosphate <=> CoA + Acetyl phosphate (R00230, EC 2.3.1.8). Catalysed by phosphate acetyltransferase: pta (D0436_08820).
(2) Acetyl phosphate <=> Acetate. ATP + Acetate <=> ADP + Acetyl phosphate (R00315, EC 2.7.2.1). Catalysed by acetate kinase: ackA (D0436_08825).

[Reductive pentose phosphate cycle (Calvin cycle) (module M00165, partly present)]
(1) CO2 + D-Ribulose 1,5-bisphosphate <=> 3-Phospho-D-glycerate. Reaction R00024. No gene is listed for this step.
(2) 3-Phospho-D-glycerate <=> 3-Phospho-D-glyceroyl phosphate. ATP + 3-Phospho-D-glycerate <=> ADP + 3-Phospho-D-glyceroyl phosphate (R01512, EC 2.7.2.3). Catalysed by phosphoglycerate kinase: D0436_18175.
(3) 3-Phospho-D-glyceroyl phosphate <=> D-Glyceraldehyde 3-phosphate. D-Glyceraldehyde 3-phosphate + Orthophosphate + NAD+ <=> 3-Phospho-D-glyceroyl phosphate + NADH + H+ (R01061, EC 1.2.1.12). Catalysed by glyceraldehyde 3-phosphate dehydrogenase (phosphorylating): gap (D0436_10085), D0436_10095.
(4) D-Glyceraldehyde 3-phosphate <=> Glycerone phosphate (R01015, EC 5.3.1.1). Catalysed by triosephosphate isomerase (TIM): tpiA (D0436_06640).
(5) D-Glyceraldehyde 3-phosphate + Glycerone phosphate <=> D-Fructose 1,6-bisphosphate. D-Fructose 1,6-bisphosphate <=> Glycerone phosphate + D-Glyceraldehyde 3-phosphate (R01068, EC 4.1.2.13). Catalysed by fructose-bisphosphate aldolase, class II: fba (D0436_18170).
(6) D-Fructose 1,6-bisphosphate <=> D-Fructose 6-phosphate. D-Fructose 1,6-bisphosphate + H2O <=> D-Fructose 6-phosphate + Orthophosphate (R00762, EC 3.1.3.11). Catalysed by fructose-1,6-bisphosphatase I: D0436_18945.
(7) D-Fructose 6-phosphate + D-Glyceraldehyde 3-phosphate <=> D-Erythrose 4-phosphate + D-Xylulose 5-phosphate. Reaction R01067 (tkt), as in step 8 of module M00004.
(8) D-Erythrose 4-phosphate + Glycerone phosphate <=> Sedoheptulose 1,7-bisphosphate. Sedoheptulose 1,7-bisphosphate <=> Glycerone phosphate + D-Erythrose 4-phosphate (R01829, EC 4.1.2.13). Catalysed by fructose-bisphosphate aldolase, class II: fba.
(9) From the product of step 7: D-Erythrose 4-phosphate + D-Fructose 6-phosphate <=> Sedoheptulose 7-phosphate + D-Glyceraldehyde 3-phosphate. Reaction R08575 (tal), as in step 7 of module M00004.
(10) From the product of step 8: Sedoheptulose 1,7-bisphosphate <=> Sedoheptulose 7-phosphate. Reaction R01845. No gene is listed for this step.
(11) Sedoheptulose 7-phosphate + D-Glyceraldehyde 3-phosphate <=> D-Ribose 5-phosphate + D-Xylulose 5-phosphate. Reaction R01641 (tkt), as in step 6 of module M00004.
(12) D-Ribose 5-phosphate <=> D-Ribulose 5-phosphate. Reaction R01056 (rpiA), as in step 5 of module M00004.
(13) From the product of step 11: D-Xylulose 5-phosphate <=> D-Ribulose 5-phosphate. Reaction R01529 (rpe), as in step 4 of module M00004.
(14) D-Ribulose 5-phosphate <=> D-Ribulose 1,5-bisphosphate. ATP + D-Ribulose 5-phosphate <=> ADP + D-Ribulose 1,5-bisphosphate (R01523, EC 2.7.1.19). Catalysed by phosphoribulokinase: D0436_18455.

[Reductive citrate cycle (Arnon-Buchanan cycle) (module M00173, partly present)]
(1) Acetyl-CoA <=> Pyruvate. Reaction R01196 or R10866. No gene is listed for this step.
(2) Pyruvate <=> Phosphoenolpyruvate. ATP + Pyruvate + H2O <=> AMP + Phosphoenolpyruvate + Orthophosphate (R00199, EC 2.7.9.2). Catalysed by pyruvate, water dikinase: ppsA (D0436_11720).
(3) Phosphoenolpyruvate <=> Oxaloacetate. Orthophosphate + Oxaloacetate <=> H2O + Phosphoenolpyruvate + CO2 (R00345, EC 4.1.1.31). Catalysed by phosphoenolpyruvate carboxylase: ppc (D0436_01535).
(4) Oxaloacetate <=> (S)-Malate. Reaction R00342 (mdh), as in step 8 of module M00982.
(5) (S)-Malate <=> Fumarate. Reaction R01082 (D0436_12350), as in step 7 of module M00982.
(6) Fumarate <=> Succinate. Reaction R02164 (D0436_02860, sdhA, D0436_09490, sdhC, sdhD, D0436_02865, D0436_02850, D0436_02855), as in step 6 of module M00982.
(7) Succinate <=> Succinyl-CoA. ATP + Succinate + CoA <=> ADP + Orthophosphate + Succinyl-CoA (R00405, EC 6.2.1.5). Catalysed by succinyl-CoA synthetase alpha subunit: sucD (D0436_09510); succinyl-CoA synthetase beta subunit: sucC (D0436_09505).
(8) Succinyl-CoA <=> 2-Oxoglutarate. Reaction R01197. No gene is listed for this step.
(9) 2-Oxoglutarate <=> Isocitrate. Isocitrate + NADP+ <=> 2-Oxoglutarate + CO2 + NADPH + H+ (R00267, EC 1.1.1.42). Catalysed by isocitrate dehydrogenase: D0436_11655.
(10) Isocitrate <=> cis-Aconitate. Isocitrate <=> cis-Aconitate + H2O (R01900, EC 4.2.1.3). Catalysed by aconitate hydratase 2 / 2-methylisocitrate dehydratase: acnB.
(11) cis-Aconitate <=> Citrate. Citrate <=> cis-Aconitate + H2O (R01325, EC 4.2.1.3). Catalysed by aconitate hydratase 2 / 2-methylisocitrate dehydratase: acnB.
(12) Citrate <=> (3S)-Citryl-CoA. Reaction R01322. No gene is listed for this step.
(13) (3S)-Citryl-CoA <=> Oxaloacetate + Acetyl-CoA. Reaction R00354. No gene is listed for this step.

[Formaldehyde assimilation, serine pathway (module M00346, partly present)]
(1) Glycine <=> L-Serine. 5,10-Methylenetetrahydrofolate + Glycine + H2O <=> Tetrahydrofolate + L-Serine (R00945, EC 2.1.2.1). Catalysed by glycine hydroxymethyltransferase: D0436_16770.
(2) L-Serine <=> Hydroxypyruvate. L-Serine + Glyoxylate <=> Hydroxypyruvate + Glycine (R00588, EC 2.6.1.45). Catalysed by alanine-glyoxylate transaminase / serine-glyoxylate transaminase / serine-pyruvate transaminase: D0436_02065.
(3) Hydroxypyruvate <=> D-Glycerate. D-Glycerate + NAD+ <=> Hydroxypyruvate + NADH + H+ (R01388, EC 1.1.1.29). Catalysed by glycerate dehydrogenase: D0436_17395.
(4) D-Glycerate <=> 2-Phospho-D-glycerate. D-Glycerate + ATP <=> 2-Phospho-D-glycerate + ADP (R08572, EC 2.7.1.165). Catalysed by glycerate 2-kinase: D0436_14375.
(5) 2-Phospho-D-glycerate <=> Phosphoenolpyruvate. 2-Phospho-D-glycerate <=> Phosphoenolpyruvate + H2O (R00658, EC 4.2.1.11). Catalysed by enolase 1/2/3: eno (D0436_16650).
(6) Phosphoenolpyruvate <=> Oxaloacetate. Reaction R00345 (ppc), as in step 3 of module M00173.
(7) Oxaloacetate <=> (S)-Malate. Reaction R00342 (mdh), as in step 8 of module M00982.
(8) (S)-Malate <=> L-Malyl-CoA. Reaction R01256. No gene is listed for this step.
(9) L-Malyl-CoA <=> Glyoxylate. Reaction R00473. No gene is listed for this step.
(10) Glyoxylate <=> Glycine. Reaction R00588 (D0436_02065), as in step 2 of module M00346.

[Dissimilatory nitrate reduction, nitrate => ammonia (module M00530, partly present)]
(1) Nitrate => Nitrite. Nitrite + Acceptor + H2O <=> Nitrate + Reduced acceptor (R00798, EC 1.7.99.-). Catalysed by nitrate reductase / nitrite oxidoreductase, alpha subunit: D0436_11865; nitrate reductase / nitrite oxidoreductase, beta subunit: narH (D0436_11870); nitrate reductase gamma subunit: narI (D0436_11880); nitrate reductase (cytochrome): napA (D0436_11850), napA (D0436_18610); nitrate reductase (cytochrome), electron transfer subunit: D0436_11845, napB (D0436_18625). Alternatively: Nitrate + Hydroquinone <=> Nitrite + Quinone + H2O (R09497, EC 1.7.5.1). Catalysed by nitrate reductase / nitrite oxidoreductase, alpha subunit: D0436_11865; nitrate reductase / nitrite oxidoreductase, beta subunit: narH; nitrate reductase gamma subunit: narI. Alternatively: 2 Ferrocytochrome + Nitrate <=> 2 Ferricytochrome + Nitrite + H2O (R03071, EC 1.9.6.1). Catalysed by nitrate reductase (cytochrome): napA.
(2) Nitrite <=> Ammonia. Ammonia + 2 H2O + 6 Ferricytochrome c <=> Nitrite + 6 Ferrocytochrome c + 6 H+ (R05712, EC 1.7.2.2). Catalysed by nitrite reductase (cytochrome c-552): nrfA (D0436_18895).

[Further reactions]
  Acetyl-CoA <=> Malonyl-CoA. ATP + Acetyl-CoA + HCO3- <=> ADP + Orthophosphate + Malonyl-CoA (R00742, EC 6.4.1.2). Catalysed by acetyl-CoA carboxylase biotin carboxyl carrier protein: accB (D0436_03385).
  3-Hydroxypropionyl-CoA <=> Propenoyl-CoA. 3-Hydroxypropionyl-CoA <=> Propenoyl-CoA + H2O (R03045, EC 4.2.1.17). Catalysed by 3-hydroxyacyl-CoA dehydrogenase / enoyl-CoA hydratase / 3-hydroxybutyryl-CoA epimerase: fadJ (D0436_08355); 3-hydroxyacyl-CoA dehydrogenase / enoyl-CoA hydratase / 3-hydroxybutyryl-CoA epimerase / enoyl-CoA isomerase: fadB (D0436_00215).
  Crotonoyl-CoA <=> (S)-3-Hydroxybutanoyl-CoA. (S)-3-Hydroxybutanoyl-CoA <=> Crotonoyl-CoA + H2O (R03026, EC 4.2.1.17). Catalysed by 3-hydroxyacyl-CoA dehydrogenase / enoyl-CoA hydratase / 3-hydroxybutyryl-CoA epimerase: fadJ; 3-hydroxyacyl-CoA dehydrogenase / enoyl-CoA hydratase / 3-hydroxybutyryl-CoA epimerase / enoyl-CoA isomerase: fadB.
  (S)-3-Hydroxybutanoyl-CoA <=> Acetoacetyl-CoA. (S)-3-Hydroxybutanoyl-CoA + NAD+ <=> Acetoacetyl-CoA + NADH + H+ (R01975, EC 1.1.1.35). Catalysed by 3-hydroxyacyl-CoA dehydrogenase / enoyl-CoA hydratase / 3-hydroxybutyryl-CoA epimerase: fadJ; 3-hydroxyacyl-CoA dehydrogenase / enoyl-CoA hydratase / 3-hydroxybutyryl-CoA epimerase / enoyl-CoA isomerase: fadB.
  Acetoacetyl-CoA <=> Acetyl-CoA. 2 Acetyl-CoA <=> CoA + Acetoacetyl-CoA (R00238, EC 2.3.1.16, 2.3.1.9). Catalysed by acetyl-CoA C-acetyltransferase: D0436_14775; acetyl-CoA acyltransferase: fadA (D0436_00210), fadI (D0436_08350).
  Acetaldehyde <=> Acetyl-CoA. Acetaldehyde + CoA + NAD+ <=> Acetyl-CoA + NADH + H+ (R00228, EC 1.2.1.10). Catalysed by acetaldehyde dehydrogenase / alcohol dehydrogenase: adhE (D0436_12330).
  Oxaloacetate + Acetyl-CoA <=> Citrate. Citrate + CoA <=> Acetyl-CoA + H2O + Oxaloacetate (R00351, EC 2.3.3.1, 2.3.3.5). Catalysed by citrate synthase: D0436_09470; 2-methylcitrate synthase: prpC.
  Isocitrate <=> Oxalosuccinate. Isocitrate + NADP+ <=> Oxalosuccinate + NADPH + H+ (R01899, EC 1.1.1.42). Catalysed by isocitrate dehydrogenase: D0436_11655.
  Oxalosuccinate <=> 2-Oxoglutarate. Oxalosuccinate <=> 2-Oxoglutarate + CO2 (R00268, EC 1.1.1.42). Catalysed by isocitrate dehydrogenase: D0436_11655.
  2-Oxoglutarate <=> L-Glutamate. L-Glutamate + NADP+ + H2O <=> 2-Oxoglutarate + Ammonia + NADPH + H+ (R00248, EC 1.4.1.13). Catalysed by glutamate synthase (NADPH) large chain: gltB (D0436_16160); glutamate synthase (NADPH) small chain: D0436_16165.
  5-Aminopentanoate <=> 5-Oxopentanoate. 5-Aminopentanoate + 2-Oxoglutarate <=> 5-Oxopentanoate + L-Glutamate (R02274, EC 2.6.1.48). Catalysed by 4-aminobutyrate aminotransferase / (S)-3-amino-2-methylpropionate transaminase / 5-aminovalerate transaminase: gabT (D0436_16375).
  5-Oxopentanoate <=> Glutarate. 5-Oxopentanoate + NAD+ + H2O <=> Glutarate + NADH + H+ (R02401, EC 1.2.1.20). Catalysed by succinate-semialdehyde dehydrogenase / glutarate-semialdehyde dehydrogenase: gabD (D0436_16380).
  5-Carboxy-2-pentenoyl-CoA <=> (3S)-3-Hydroxyadipyl-CoA. 5-Carboxy-2-pentenoyl-CoA + H2O <=> (3S)-3-Hydroxyadipyl-CoA (R06942, EC 4.2.1.17). Catalysed by 3-hydroxyacyl-CoA dehydrogenase / enoyl-CoA hydratase / 3-hydroxybutyryl-CoA epimerase: fadJ; 3-hydroxyacyl-CoA dehydrogenase / enoyl-CoA hydratase / 3-hydroxybutyryl-CoA epimerase / enoyl-CoA isomerase: fadB.
  (3S)-3-Hydroxyadipyl-CoA <=> 3-Oxoadipyl-CoA. (3S)-3-Hydroxyadipyl-CoA + NAD+ <=> 3-Oxoadipyl-CoA + NADH + H+ (R06941, EC 1.1.1.35). Catalysed by 3-hydroxyacyl-CoA dehydrogenase / enoyl-CoA hydratase / 3-hydroxybutyryl-CoA epimerase: fadJ; 3-hydroxyacyl-CoA dehydrogenase / enoyl-CoA hydratase / 3-hydroxybutyryl-CoA epimerase / enoyl-CoA isomerase: fadB.
  3-Oxoadipyl-CoA <=> Succinyl-CoA. Succinyl-CoA + Acetyl-CoA <=> CoA + 3-Oxoadipyl-CoA (R00829, EC 2.3.1.16). Catalysed by acetyl-CoA acyltransferase: fadA, fadI.
  Acetate <=> Acetyl-CoA. ATP + Acetate + CoA <=> AMP + Diphosphate + Acetyl-CoA (R00235, EC 6.2.1.1). Catalysed by acetyl-CoA synthetase: acs (D0436_13465).
  Formate + Tetrahydrofolate <=> 10-Formyltetrahydrofolate. Tetrahydrofolate + Formate + ATP <=> ADP + Orthophosphate + 10-Formyltetrahydrofolate (R00943, EC 6.3.4.3). Catalysed by formate--tetrahydrofolate ligase: D0436_03630.
  10-Formyltetrahydrofolate <=> 5,10-Methenyltetrahydrofolate. 5,10-Methenyltetrahydrofolate + H2O <=> 10-Formyltetrahydrofolate + H+ (R01655, EC 3.5.4.9). Catalysed by methylenetetrahydrofolate dehydrogenase (NADP+) / methenyltetrahydrofolate cyclohydrolase: folD (D0436_14270).
  5,10-Methenyltetrahydrofolate <=> 5,10-Methylenetetrahydrofolate. 5,10-Methylenetetrahydrofolate + NADP+ <=> 5,10-Methenyltetrahydrofolate + NADPH (R01220, EC 1.5.1.5). Catalysed by methylenetetrahydrofolate dehydrogenase (NADP+) / methenyltetrahydrofolate cyclohydrolase: folD.
  5,10-Methylenetetrahydrofolate <=> 5-Methyltetrahydrofolate. 5-Methyltetrahydrofolate + NAD+ <=> 5,10-Methylenetetrahydrofolate + NADH + H+ (R07168, EC 1.5.1.54). Catalysed by methylenetetrahydrofolate reductase (NADH): metF (D0436_19380).
  (2R)-3-Sulfolactate <=> 3-Sulfopyruvate. (2R)-3-Sulfolactate + NAD+ <=> 3-Sulfopyruvate + NADH + H+ (R07136, EC 1.1.1.37). Catalysed by malate dehydrogenase: mdh.
  L-Aspartate <=> 4-Phospho-L-aspartate. ATP + L-Aspartate <=> ADP + 4-Phospho-L-aspartate (R00480, EC 2.7.2.4). Catalysed by aspartate kinase: D0436_06775, lysC (D0436_18925); bifunctional aspartokinase / homoserine dehydrogenase 1: thrA (D0436_06870); bifunctional aspartokinase / homoserine dehydrogenase 2: D0436_19385.
  4-Phospho-L-aspartate <=> L-Aspartate 4-semialdehyde. L-Aspartate 4-semialdehyde + Orthophosphate + NADP+ <=> 4-Phospho-L-aspartate + NADPH + H+ (R02291, EC 1.2.1.11). Catalysed by aspartate-semialdehyde dehydrogenase: D0436_08445.
  3-Oxopropanoate <=> Acetyl-CoA. 3-Oxopropanoate + CoA + NAD+ <=> Acetyl-CoA + CO2 + NADH + H+ (R00705, EC 1.2.1.18, 1.2.1.27). Catalysed by malonate-semialdehyde dehydrogenase (acetylating) / methylmalonate-semialdehyde dehydrogenase: D0436_14770, D0436_16890.
  3-Oxopropanoate <=> Acetyl-CoA. 3-Oxopropanoate + CoA + NADP+ <=> Acetyl-CoA + CO2 + NADPH + H+ (R00706, EC 1.2.1.18). Catalysed by malonate-semialdehyde dehydrogenase (acetylating) / methylmalonate-semialdehyde dehydrogenase: D0436_14770, D0436_16890.
  Oxaloacetate <=> Phosphoenolpyruvate. ATP + Oxaloacetate <=> ADP + Phosphoenolpyruvate + CO2 (R00341, EC 4.1.1.49). Catalysed by phosphoenolpyruvate carboxykinase (ATP): D0436_01040.
  (S)-Malate <=> Pyruvate + CO2. (S)-Malate + NADP+ <=> Pyruvate + CO2 + NADPH + H+ (R00216, EC 1.1.1.40). Catalysed by malate dehydrogenase (oxaloacetate-decarboxylating)(NADP+): D0436_19665.
  3-(Methylthio)propanoyl-CoA <=> 3-(Methylthio)acryloyl-CoA. 3-(Methylthio)propanoyl-CoA + Acceptor <=> 3-(Methylthio)acryloyl-CoA + Reduced acceptor (R11130, EC 1.3.99.41). Catalysed by 3-(methylsulfanyl)propanoyl-CoA dehydrogenase: D0436_10220, D0436_13615.
  Thiosulfate <=> Tetrathionate. 2 Thiosulfate + 2 Ferricytochrome c <=> Tetrathionate + 2 Ferrocytochrome c (R00029, EC 1.8.2.2). Catalysed by thiosulfate dehydrogenase: D0436_19350.
  Nitric oxide <=> Nitrous oxide. 2 Nitric oxide + 2 Ferrocytochrome c + 2 H+ <=> Nitrous oxide + 2 Ferricytochrome c + H2O (R00294, EC 1.7.2.5). Catalysed by nitric oxide reductase subunit B: D0436_25260.
  Acetaldehyde <=> Acetate. Acetaldehyde + NADP+ + H2O <=> Acetate + NADPH + H+ (R00711, EC 1.2.1.-). Catalysed by aldehyde dehydrogenase: D0436_02265.
  Glycolate <=> Glyoxylate. Glycolate + NAD+ <=> Glyoxylate + NADH + H+ (R00717, EC 1.1.1.29). Catalysed by glycerate dehydrogenase: D0436_17395.
  Succinate <=> Fumarate. Succinate + 2 Ferricytochrome c <=> Fumarate + 2 Ferrocytochrome c (R13137, EC 1.3.2.4). Catalysed by fumarate reductase (cytochrome): fccA (D0436_17960).
  Fumarate + Acetoacetate <=> 4-Fumarylacetoacetate. Acetoacetate + Fumarate <=> 4-Fumarylacetoacetate + H2O (R01364, EC 3.7.1.2). Catalysed by fumarylacetoacetate (FAA) hydrolase: D0436_14810.
  (S)-Malate <=> Glyoxylate. (S)-Malate + CoA <=> Acetyl-CoA + H2O + Glyoxylate (R00472, EC 2.3.3.9). Catalysed by malate synthase: aceB (D0436_15580).
  Pyruvate <=> Phosphoenolpyruvate. ATP + Pyruvate <=> ADP + Phosphoenolpyruvate (R00200, EC 2.7.1.40). Catalysed by pyruvate kinase: pyk (D0436_09745).
  Pyruvate <=> Acetyl-CoA. Pyruvate + CoA + NAD+ <=> Acetyl-CoA + CO2 + NADH + H+ (R00209, EC 1.2.1.104). Catalysed by pyruvate dehydrogenase E1 component: aceE (D0436_02985); dihydrolipoyl dehydrogenase: lpdA (D0436_02995); pyruvate dehydrogenase E2 component (dihydrolipoyllysine-residue acetyltransferase): aceF (D0436_02990).
  Pyruvate <=> Acetyl-CoA. Acetyl-CoA + Formate <=> CoA + Pyruvate (R00212, EC 2.3.1.54). Catalysed by formate C-acetyltransferase: pflB (D0436_08840).
  Succinate semialdehyde <=> Succinate. Succinate semialdehyde + NAD+ + H2O <=> Succinate + NADH + H+ (R00713, EC 1.2.1.16). Catalysed by succinate-semialdehyde dehydrogenase / glutarate-semialdehyde dehydrogenase: gabD.
  Succinate semialdehyde <=> Succinate. Succinate semialdehyde + NADP+ + H2O <=> Succinate + NADPH + H+ (R00714, EC 1.2.1.16, 1.2.1.79). Catalysed by succinate-semialdehyde dehydrogenase / glutarate-semialdehyde dehydrogenase: gabD.
  L-Glutamate <=> L-Glutamine. 2 L-Glutamate + NADP+ <=> L-Glutamine + 2-Oxoglutarate + NADPH + H+ (R00114, EC 1.4.1.13). Catalysed by glutamate synthase (NADPH) large chain: gltB; glutamate synthase (NADPH) small chain: D0436_16165.
